MegaModel for ASV06060;seqs=263;samples=10 from 1 members (ModelSEED/MicrobiomeNotebooks): Glycine and Serine Metabolism
Organism: an organism or community that the file does not name
4 reactions and 4 genes.
The model file names no subsystems; reactions are grouped by the subsystem or pathway that their identifiers have in BiGG, VMH, KEGG or MetaCyc, so a group may be only a fragment of its pathway.

1. Phosphoserine Phosphatase (L-Serine) (PSP_L), EC 3.1.3.3
   O-Phospho-L-serine + H2O -> phosphate + L-serine  (cytosol)
   Genes: BN1242_RS02565

2. Glycine Hydroxymethyltransferase, Reversible (GHMT2r), EC 2.1.2.1
   L-serine + 5,6,7,8-Tetrahydrofolate <-> Glycine + H2O + 5,10-Methylenetetrahydrofolate  (cytosol)
   Genes: BN1242_RS03880

3. glycine C-acetyltransferase (GLYAT), EC 2.3.1.29
   Acetyl-CoA + Glycine <-> L-2-amino-3-oxobutanoic acid + CoA  (cytosol)
   Genes: BN1242_RS03485

4. L-threonine dehydrogenase (THRD), EC 1.1.1.103
   NAD+ + L-threonine -> L-2-amino-3-oxobutanoic acid + H+ + NADH  (cytosol)
   Genes: BN1242_RS03490